2-methyl-branched fatty acid beta-oxidation in an organism or community that the file does not name
Subsystem of Clostridium_sp_M62 (aitorres2/Analysis-of-Metabolic-Interactions-in-a-Synthetic-Consortium-Including-Butyrogenic-Gut-Microbes), a genome-scale metabolic model of an organism or community that the file does not name. It holds 42 reactions and 4 genes.

1. Succinyl-CoA:acetyl-CoA C-acyltransferase (rxn00598_c0), EC 2.3.1.9, 2.3.1.16
   CoA + 3-Oxoadipyl-CoA => Acetyl-CoA + Succinyl-CoA  (cytosol)
   Genes: contig_34_83769_82594
   KEGG R00829; MetaNetX MNXR94967

2. acetyl-CoA:propanoyl-CoA 2-C-acetyltransferase (rxn00676_c0), EC 2.3.1.9, 2.3.1.16
   Acetyl-CoA + Propionyl-CoA <=> CoA + 2-Methylacetoacetyl-CoA  (cytosol)
   Genes: contig_34_83769_82594
   KEGG R00927; MetaNetX MNXR95195

3. butanoyl-CoA:acetyl-CoA C-butanoyltransferase (rxn00874_c0), EC 2.3.1.9, 2.3.1.16
   Acetyl-CoA + Butyryl-CoA <=> CoA + 3-Oxohexanoyl-CoA  (cytosol)
   Genes: contig_34_83769_82594
   KEGG R01177; MetaNetX MNXR95196

4. (S)-Hydroxyhexanoyl-CoA:NAD+ oxidoreductase (rxn03249_c0), EC 1.1.1.35
   NAD + (S)-Hydroxyhexanoyl-CoA <=> H+ + NADH + 3-Oxohexanoyl-CoA  (cytosol)
   Genes: contig_34_81391_80561
   KEGG R04748; MetaNetX MNXR100543

5. Octanoyl-CoA:acetyl-CoA C-acyltransferase (rxn02680_c0), EC 2.3.1.9, 2.3.1.16
   Acetyl-CoA + Octanoyl-CoA <=> CoA + 3-Oxodecanoyl-CoA  (cytosol)
   Genes: contig_34_83769_82594
   KEGG R03778; MetaNetX MNXR95198

6. (S)-Hydroxydecanoyl-CoA:NAD+ oxidoreductase (rxn03244_c0), EC 1.1.1.35
   NAD + (S)-Hydroxydecanoyl-CoA <=> H+ + NADH + 3-Oxodecanoyl-CoA  (cytosol)
   Genes: contig_34_81391_80561
   KEGG R04743; MetaNetX MNXR100545

7. myristoyl-CoA:acetylCoA C-myristoyltransferase (rxn02804_c0), EC 2.3.1.9, 2.3.1.16
   Acetyl-CoA + Myristoyl-CoA <=> CoA + 3-Oxopalmitoyl-CoA  (cytosol)
   Genes: contig_34_83769_82594
   KEGG R03991; MetaNetX MNXR95203

8. (S)-3-Hydroxyhexadecanoyl-CoA:NAD+ oxidoreductase (rxn03239_c0), EC 1.1.1.35
   NAD + (S)-3-Hydroxyhexadecanoyl-CoA <=> H+ + NADH + 3-Oxopalmitoyl-CoA  (cytosol)
   Genes: contig_34_81391_80561
   KEGG R04737; MetaNetX MNXR100548

9. Decanoyl-CoA:acetyl-CoA C-acyltransferase (rxn03243_c0), EC 2.3.1.9, 2.3.1.16
   Acetyl-CoA + Decanoyl-CoA <=> CoA + 3-Oxododecanoyl-CoA  (cytosol)
   Genes: contig_34_83769_82594
   KEGG R04742; MetaNetX MNXR95200

10. (S)-3-Hydroxydodecanoyl-CoA:NAD+ oxidoreductase (rxn03242_c0), EC 1.1.1.35
   NAD + (S)-3-Hydroxydodecanoyl-CoA <=> H+ + NADH + 3-Oxododecanoyl-CoA  (cytosol)
   Genes: contig_34_81391_80561
   KEGG R04741; MetaNetX MNXR100546

11. Hexanoyl-CoA:acetyl-CoA C-acyltransferase (rxn03248_c0), EC 2.3.1.9, 2.3.1.16
   Acetyl-CoA + Hexanoyl-CoA <=> CoA + 3-Oxooctanoyl-CoA  (cytosol)
   Genes: contig_34_83769_82594
   KEGG R04747; MetaNetX MNXR109092

12. (S)-Hydroxyoctanoyl-CoA:NAD+ oxidoreductase (rxn03246_c0), EC 1.1.1.35
   NAD + (S)-Hydroxyoctanoyl-CoA <=> H+ + NADH + 3-Oxooctanoyl-CoA  (cytosol)
   Genes: contig_34_81391_80561
   KEGG R04745; MetaNetX MNXR100544

13. rxn03796 (rxn03796_c0), EC 2.3.1.9, 2.3.1.16
   CoA + Benzoyl acetyl-CoA <=> H+ + Acetyl-CoA + Benzoyl-CoA  (cytosol)
   Genes: contig_34_83769_82594
   KEGG R05506; MetaNetX MNXR109642

14. Acyl-CoA:acetyl-CoA C-acyltransferase (rxn05831_c0), EC 2.3.1.9, 2.3.1.16
   Acetyl-CoA + Acyl-CoA <=> CoA + 3-Oxoacyl-CoA  (cytosol)
   Genes: contig_34_83769_82594
   KEGG R00391; MetaNetX MNXR100928

15. (3S)-3-Hydroxyacyl-CoA:NAD+ oxidoreductase (rxn06037_c0), EC 1.1.1.35
   NAD + (S)-3-Hydroxyacyl-CoA <=> H+ + NADH + 3-Oxoacyl-CoA  (cytosol)
   Genes: contig_34_81391_80561
   KEGG R01778; MetaNetX MNXR100551

16. Lauroyl-CoA:acetyl-CoA C-acyltransferase (rxn06510_c0), EC 2.3.1.9, 2.3.1.16
   Acetyl-CoA + Lauroyl-CoA <=> CoA + 3-Oxotetradecanoyl-CoA  (cytosol)
   Genes: contig_34_83769_82594
   KEGG R03858; MetaNetX MNXR95201

17. (S)-3-Hydroxytetradecanoyl-CoA:NAD+ oxidoreductase (rxn06777_c0), EC 1.1.1.35
   H+ + NADH + 3-Oxotetradecanoyl-CoA => NAD + (S)-3-Hydroxytetradecanoyl-CoA  (cytosol)
   Genes: contig_34_81391_80561
   KEGG R04739; MetaNetX MNXR100547

18. rxn07681 (rxn07681_c0), EC 2.3.1.9, 2.3.1.16
   Acetyl-CoA + OPC6-CoA <=> CoA + 3-Oxo-OPC8-CoA  (cytosol)
   Genes: contig_34_83769_82594
   KEGG R07891; MetaNetX MNXR111474

19. rxn07680 (rxn07680_c0), EC 1.1.1.35
   NAD + 3-Hydroxy-OPC8-CoA <=> H+ + NADH + 3-Oxo-OPC8-CoA  (cytosol)
   Genes: contig_34_81391_80561
   KEGG R07890; MetaNetX MNXR111473

20. rxn07685 (rxn07685_c0), EC 2.3.1.9, 2.3.1.16
   Acetyl-CoA + OPC4-CoA <=> CoA + 3-Oxo-OPC6-CoA  (cytosol)
   Genes: contig_34_83769_82594
   KEGG R07895; MetaNetX MNXR111478

21. rxn07684 (rxn07684_c0), EC 1.1.1.35
   NAD + 3-Hydroxy-OPC6-CoA <=> H+ + NADH + 3-Oxo-OPC6-CoA  (cytosol)
   Genes: contig_34_81391_80561
   KEGG R07894; MetaNetX MNXR111477

22. rxn07689 (rxn07689_c0), EC 2.3.1.9, 2.3.1.16
   Acetyl-CoA + (+)-7-Isojasmonic acid CoA <=> CoA + 3-Oxo-OPC4-CoA  (cytosol)
   Genes: contig_34_83769_82594
   KEGG R07899; MetaNetX MNXR111482

23. rxn07688 (rxn07688_c0), EC 1.1.1.35
   NAD + 3-Hydroxy-OPC4-CoA <=> H+ + NADH + 3-Oxo-OPC4-CoA  (cytosol)
   Genes: contig_34_81391_80561
   KEGG R07898; MetaNetX MNXR111481

24. rxn07727 (rxn07727_c0), EC 2.3.1.9, 2.3.1.16
   Acetyl-CoA + (4Z,7Z,10Z,13Z,16Z,19Z)-Docosahexaenoyl-CoA <=> CoA + (6Z,9Z,12Z,15Z,18Z,21Z)-3-Oxotetracosahexa-6,9,12,15,18,21-enoyl-CoA  (cytosol)
   Genes: contig_34_83769_82594
   KEGG R07937; MetaNetX MNXR111520

25. rxn07743 (rxn07743_c0), EC 2.3.1.9, 2.3.1.16
   Acetyl-CoA + (4Z,7Z,10Z,13Z,16Z)-Docosapentaenoyl-CoA <=> CoA + (6Z,9Z,12Z,15Z,18Z)-3-Oxotetracosapenta-6,9,12,15,18-enoyl-CoA  (cytosol)
   Genes: contig_34_83769_82594
   KEGG R07953; MetaNetX MNXR111536

26. 7-methyl-3-oxo-6-octenoyl-CoA:acetyl-CoA C-acyltransferase (rxn07880_c0), EC 2.3.1.9, 2.3.1.16
   CoA + 7-Methyl-3-oxo-6-octenoyl-CoA <=> Acetyl-CoA + 5-Methylhex-4-enoyl-CoA  (cytosol)
   Genes: contig_34_83769_82594
   KEGG R08091; MetaNetX MNXR111670

27. 3-methylcrotonyl-CoA:acetyl-CoA C-acyltransferase (rxn07884_c0), EC 2.3.1.9, 2.3.1.16
   CoA + 5-Methyl-3-oxo-4-hexenoyl-CoA <=> H+ + Acetyl-CoA + Dimethylacryloyl-CoA  (cytosol)
   Genes: contig_34_83769_82594
   KEGG R08095; MetaNetX MNXR111674

28. Butanoate:CoA ligase (AMP-forming) (rxn00873_c0), EC 6.2.1.3
   ATP + CoA + Butyrate => PPi + H+ + AMP + Butyryl-CoA  (cytosol)
   KEGG R01176; MetaNetX MNXR106852

29. (S)-3-Hydroxybutanoyl-CoA:NAD+ oxidoreductase (rxn01451_c0), EC 1.1.1.35
   NAD + (S)-3-Hydroxybutyryl-CoA <=> H+ + NADH + Acetoacetyl-CoA  (cytosol)
   Genes: contig_34_81391_80561
   KEGG R01975; MetaNetX MNXR100541

30. 3-Hydroxypropionyl-CoA hydro-lyase (rxn02181_c0), EC 4.2.1.116
   3-Hydroxypropanoyl-CoA <=> H2O + Acrylyl-CoA  (cytosol)
   Genes: contig_34_82254_81502
   KEGG R03045; MetaNetX MNXR100691

31. 2-methyl-branched-chain-acyl-CoA:NAD+ 2-oxidoreductase (rxn02267_c0), EC 1.3.8.5, 1.3.1.52
   H+ + NADH + Tiglyl-CoA => NAD + 2-Methylbutyryl-CoA  (cytosol)
   Genes: contig_34_80452_79301

32. Hexanoyl-CoA:(acceptor) 2,3-oxidoreductase (rxn03251_c0), EC 1.3.8.1
   H+ + FAD + Hexanoyl-CoA <=> FADH2 + (2E)-Hexenoyl-CoA  (cytosol)
   Genes: contig_34_80452_79301
   KEGG R04751; MetaNetX MNXR109093

33. 3alpha,7alpha,24-trihydroxy-5beta-cholestanoyl-CoA:NAD+ oxidoreductase (rxn03287_c0), EC 1.1.1.35
   NAD + 3alpha,7alpha,24-Trihydroxy-5beta-cholestanoyl-CoA <=> H+ + NADH + 3alpha,7alpha-Dihydroxy-5beta-24-oxocholestanoyl-CoA  (cytosol)
   Genes: contig_34_81391_80561
   KEGG R04810; MetaNetX MNXR109134

34. acetyl-CoA C-acyltransferase, putative / 3-ketoacyl-CoA thiolase, putative (rxn03288_c0), EC 2.3.1.9, 2.3.1.16
   CoA + 3alpha,7alpha-Dihydroxy-5beta-24-oxocholestanoyl-CoA => Propionyl-CoA + Chenodeoxyglycocholoyl-CoA  (cytosol)
   Genes: contig_34_83769_82594

35. 3alpha,7alpha,12alpha,24-tetrahydroxy-5beta-cholestanoyl-CoA:NAD+ oxidoreductase (rxn03289_c0), EC 1.1.1.35
   NAD + 3alpha,7alpha,12alpha,24-Tetrahydroxy-5beta-cholestanoyl-CoA <=> H+ + NADH + 3alpha,7alpha,12alpha-Trihydroxy-5beta-24-oxocholestanoyl-CoA  (cytosol)
   Genes: contig_34_81391_80561
   KEGG R04812; MetaNetX MNXR109136

36. 3alpha,7alpha,12alpha,24-tetrahydroxy-5beta-cholestanoyl-CoA:NAD+ oxidoreductase (rxn15495_c0), EC 1.1.1.35
   NAD + (24R,25R)-3alpha,7alpha,12alpha,24-Tetrahydroxy-5beta-cholestan-26- oyl-CoA <=> H+ + NADH + 3alpha,7alpha,12alpha-Trihydroxy-5beta-24-oxocholestanoyl-CoA  (cytosol)
   Genes: contig_34_81391_80561

37. (3S)-3-Hydroxyacyl-CoA:NAD+ oxidoreductase (rxn03860_c0), EC 1.1.1.35
   NAD + (Hydroxymethylphenyl)succinyl-CoA <=> H+ + NADH + Benzoylsuccinyl-CoA  (cytosol)
   Genes: contig_34_81391_80561
   KEGG R05575; MetaNetX MNXR109693

38. (S)-3-hydroxyacyl-CoA:NAD+ oxidoreductase (rxn04750_c0), EC 1.1.1.35
   H+ + NADH + 3-Oxoadipyl-CoA => NAD + (3S)-3-Hydroxyadipyl-CoA  (cytosol)
   Genes: contig_34_81391_80561
   KEGG R06941; MetaNetX MNXR100555

39. 3-hydroxy-5-methylhex-4-enoyl-CoA:NAD+ oxidoreductase (rxn07883_c0), EC 1.1.1.35
   NAD + 3-Hydroxy-5-methylhex-4-enoyl-CoA <=> H+ + NADH + 5-Methyl-3-oxo-4-hexenoyl-CoA  (cytosol)
   Genes: contig_34_81391_80561
   KEGG R08094; MetaNetX MNXR111673

40. 3-hydroxyacyl-CoA dehydrogenase (3-oxooctadecanoyl-CoA) (rxn08700_c0), EC 1.1.1.35
   NAD + (S)-3-Hydroxyoctadecanoyl-CoA => H+ + NADH + 3-Oxostearoyl-CoA  (cytosol)
   Genes: contig_34_81391_80561

41. 3-ketoacyl-CoA thiolase (rxn08767_c0), EC 2.3.1.9, 2.3.1.16
   CoA + 3-Oxostearoyl-CoA => H+ + Acetyl-CoA + Palmitoyl-CoA  (cytosol)
   Genes: contig_34_83769_82594

42. 3-Hydroxy-2-methylpropanoate:NAD+ oxidoreductase (rxn15510_c0), EC 1.1.1.35
   NAD + (2R)-3-hydroxy-2-methylpropanoate <=> H+ + NADH + (2S)-2-methyl-3-oxopropanoate  (cytosol)
   Genes: contig_34_81391_80561

Genes: contig_34_83769_82594, contig_34_81391_80561, contig_34_82254_81502, contig_34_80452_79301